autoinducer AI-2 biosynthesis I in an organism or community that the file does not name
Subsystem of GCA_014131695.1 (dienerlab/2026_strain_course), a genome-scale metabolic model of an organism or community that the file does not name. It holds 4 reactions and 1 gene.

- H2O + S-Adenosyl-homocysteine <=> Adenine + S-Ribosylhomocysteine in the cytosol. S-Adenosyl-L-homocysteine homocysteinylribohydrolase (EC 3.2.2.9), encoded by CP036346_1_1546. KEGG R00194; MetaNetX MNXR95625.
- H2O + 5-Methylthioadenosine <=> Adenine + 5-Methylthio-D-ribose in the cytosol. Methylthioadenosine methylthioribohydrolase (EC 3.2.2.9), encoded by CP036346_1_1546. KEGG R01401; MetaNetX MNXR101744.
- H2O + 5'-Deoxyadenosine <=> Adenine + 5'-deoxyribose in the cytosol. 5'-deoxyadenosine nuclosidase (EC 3.2.2.9), encoded by CP036346_1_1546. MetaNetX MNXR95069.
- H2O + 5'-Deoxyadenosine <=> Adenine + 5-Deoxy-D-ribose in the cytosol. 5'-deoxyadenosine nuclosidase (EC 3.2.2.9), encoded by CP036346_1_1546. MetaNetX MNXR95069.